# Cardiolipin Biosynthesis CL(16:0/17:0/18:0/18:0) (SMP0223801)

Organism: Homo sapiens
Category: Metabolite Pathway / Metabolic

## Description
Cardiolipin (CL) is an important component of the inner mitochondrial membrane where it constitutes about 20% of the total lipid composition. It is essential for the optimal function of numerous enzymes that are involved in mitochondrial energy metabolism (Wikipedia). Cardiolipin biosynthesis occurs mainly in the mitochondria, but there also exists an alternative synthesis route for CDP-diacylglycerol that takes place in the endoplasmic reticulum. This second route may supplement this pathway. All membrane-localized enzymes are coloured dark green in the image. First, dihydroxyacetone phosphate (or glycerone phosphate) from glycolysis is used by the cytosolic enzyme glycerol-3-phosphate dehydrogenase [NAD(+)] to synthesize sn-glycerol 3-phosphate. Second, the mitochondrial outer membrane enzyme glycerol-3-phosphate acyltransferase esterifies an acyl-group to the sn-1 position of sn-glycerol 3-phosphate to form 1-acyl-sn-glycerol 3-phosphate (lysophosphatidic acid or LPA). Third, the enzyme 1-acyl-sn-glycerol-3-phosphate acyltransferase converts LPA into phosphatidic acid (PA or 1,2-diacyl-sn-glycerol 3-phosphate) by esterifying an acyl-group to the sn-2 position of the glycerol backbone. PA is then transferred to the inner mitochondrial membrane to continue cardiolipin synthesis. Fourth, magnesium-dependent phosphatidate cytidylyltransferase catalyzes the conversion of PA into CDP-diacylglycerol. Fifth, CDP-diacylglycerol--glycerol-3-phosphate 3-phosphatidyltransferase synthesizes phosphatidylglycerophosphate (PGP). Sixth, phosphatidylglycerophosphatase and protein-tyrosine phosphatase dephosphorylates PGP to form phosphatidylglycerol (PG). Last, cardiolipin synthase catalyzes the synthesis of cardiolipin by transferring a phosphatidyl group from a second CDP-diacylglycerol to PG. It requires a divalent metal cation cofactor.

## Reactions among these elements
1. Dihydroxyacetone phosphate + NADH => Glycerol 3-phosphate + NAD; enzyme: Glycerol-3-phosphate dehydrogenase [NAD(+)], cytoplasmic (GPD1)

## Proteins
Glycerol-3-phosphate dehydrogenase [NAD(+)], cytoplasmic (GPD1, P21695); 1-Acyl-sn-glycerol-3-phosphate acyltransferase epsilon (AGPAT5, Q9NUQ2); Phosphatidate cytidylyltransferase 2 (CDS2, O95674); CDP-diacylglycerol--glycerol-3-phosphate 3-phosphatidyltransferase, mitochondrial (PGS1, Q32NB8); Phosphatidylglycerophosphatase and protein-tyrosine phosphatase 1 (PTPMT1, Q8WUK0); Cardiolipin synthase (CRLS1, Q9UJA2); Glycerol-3-phosphate acyltransferase

## Genes in the diagram
GPAM

## Metabolites
CDP-DG(18:0/18:0); Coenzyme A; Cytidine monophosphate; Cytidine triphosphate; Dihydroxyacetone phosphate; Glycerol 3-phosphate; Heptadecanoyl-CoA; Hydrogen Ion; LysoPA(16:0/0:0); NAD; NADH; PG(16:0/16:0); PGP(16:0/17:0); Phosphate; Pyrophosphate; Water

## References
PMID 16678169, PMID 21173190, PMID 22409430, PMID 16460752, PMID 24549054, PMID 7772607, PMID 14702039, PMID 17974005